Organism: Fusobacterium ulcerans ATCC 49185
Category: Metabolic
Propagated by homology from PW001042

Summary:
Phospholipids are membrane components in E. coli. The major phospholipids of E. coli are phosphatidylethanolamine, phosphatidylglycerol, and cardiolipin. All phospholipids contain sn-glycerol-3-phosphate esterified with fatty acids at the sn-1 and sn-2 positions. The reaction starts from a glycerone phosphate (dihydroxyacetone phosphate) produced in glycolysis. The glycerone phosphate is transformed into an sn-glycerol 3-phosphate (glycerol 3 phosphate) by NADPH-driven glycerol-3-phosphate dehydrogenase. sn-Glycerol 3-phosphate is transformed to a 1-acyl-sn-glycerol 3-phosphate (lysophosphatidic acid). This can be achieved by an sn-glycerol-3-phosphate acyltransferase that interacts either with a long-chain acyl-CoA or with an acyl-[acp]. The 1-acyl-sn-glycerol 3-phosphate is transformed into a 1,2-diacyl-sn-glycerol 3-phosphate (phosphatidic acid) through a 1-acylglycerol-3-phosphate O-acyltransferase. This compound is then converted into a CPD-diacylglycerol through a CTP phosphatidate cytididyltransferase. CPD-diacylglycerol can be transformed either into an L-1-phosphatidylserine or an L-1-phosphatidylglycerol-phosphate through a phosphatidylserine synthase or a phosphatidylglycerophosphate synthase, respectively. The L-1-phosphatidylserine transforms into L-1-phosphatidylethanolamine through a phosphatidylserine decarboxylase. On the other hand, L-1-phosphatidylglycerol-phosphate gets transformed into an L-1-phosphatidyl-glycerol through a phosphatidylglycerophosphatase. These 2 products combine to produce a cardiolipin and an ethanolamine. The L-1 phosphatidyl-glycerol can also interact with cardiolipin synthase resulting in a glycerol and a cardiolipin.

Metabolites:
acyl-[acp] ; a holo-[acyl-carrier protein]; Carbon dioxide; CDP-DG(14:0/16:1(9Z)); CDP-DG(18:1(9Z)/14:0); CL(14:0/16:1(9Z)/18:1(9Z)/14:0); Coenzyme A; Cytidine monophosphate; Cytidine triphosphate; Dihydroxyacetone phosphate; Ethanolamine; Glycerol; Glycerol 3-phosphate; Hydrogen Ion; L-Serine; LysoPA(14:0/0:0); NADP; NADPH; PA(14:0/16:1(9Z)); Palmitoleyl-CoA; PE(14:0/16:1(9Z)); PG(14:0/16:1(9Z)); PG(18:1(9Z)/14:0); PGP(18:1(9Z)/14:0); Phosphate; PS(14:0/16:1(9Z)); Pyrophosphate; Tetradecanoyl-CoA ; Water

Pathway: Phospholipid Biosynthesis CL(14:0/16:1(9Z)/18:1(9Z)/14:0) (PW623013)